Cardiolipin Biosynthesis CL(10:0/i-12:0/i-12:0/22:0) (SMP0180432)

Organism: Homo sapiens
Category: Metabolic

Description
Cardiolipin (CL) is an important component of the inner mitochondrial membrane where it constitutes about 20% of the total lipid composition. It is essential for the optimal function of numerous enzymes that are involved in mitochondrial energy metabolism (Wikipedia). Cardiolipin biosynthesis occurs mainly in the mitochondria, but there also exists an alternative synthesis route for CDP-diacylglycerol that takes place in the endoplasmic reticulum. This second route may supplement this pathway. All membrane-localized enzymes are coloured dark green in the image. First, dihydroxyacetone phosphate (or glycerone phosphate) from glycolysis is used by the cytosolic enzyme glycerol-3-phosphate dehydrogenase [NAD(+)] to synthesize sn-glycerol 3-phosphate. Second, the mitochondrial outer membrane enzyme glycerol-3-phosphate acyltransferase esterifies an acyl-group to the sn-1 position of sn-glycerol 3-phosphate to form 1-acyl-sn-glycerol 3-phosphate (lysophosphatidic acid or LPA). Third, the enzyme 1-acyl-sn-glycerol-3-phosphate acyltransferase converts LPA into phosphatidic acid (PA or 1,2-diacyl-sn-glycerol 3-phosphate) by esterifying an acyl-group to the sn-2 position of the glycerol backbone. PA is then transferred to the inner mitochondrial membrane to continue cardiolipin synthesis. Fourth, magnesium-dependent phosphatidate cytidylyltransferase catalyzes the conversion of PA into CDP-diacylglycerol. Fifth, CDP-diacylglycerol--glycerol-3-phosphate 3-phosphatidyltransferase synthesizes phosphatidylglycerophosphate (PGP). Sixth, phosphatidylglycerophosphatase and protein-tyrosine phosphatase dephosphorylates PGP to form phosphatidylglycerol (PG). Last, cardiolipin synthase catalyzes the synthesis of cardiolipin by transferring a phosphatidyl group from a second CDP-diacylglycerol to PG. It requires a divalent metal cation cofactor.

Reactions among these elements
1. Dihydroxyacetone phosphate + NADH => Glycerol 3-phosphate + NAD; enzyme: Glycerol-3-phosphate dehydrogenase [NAD(+)], cytoplasmic (GPD1)
2. Decanoyl-CoA + Glycerol 3-phosphate => Coenzyme A + LysoPA(10:0/0:0); enzyme: Glycerol-3-phosphate acyltransferase (GPAM), glycerol-3-phosphate acyltransferase
3. LysoPA(10:0/0:0) + Isododecanoyl-CoA => Coenzyme A + PA(10:0/i-12:0); enzyme: 1-Acyl-sn-glycerol-3-phosphate acyltransferase epsilon

Proteins
Glycerol-3-phosphate dehydrogenase [NAD(+)], cytoplasmic (GPD1, P21695); 1-Acyl-sn-glycerol-3-phosphate acyltransferase epsilon (AGPAT5, Q9NUQ2); Phosphatidate cytidylyltransferase 2 (CDS2, O95674); CDP-diacylglycerol--glycerol-3-phosphate 3-phosphatidyltransferase, mitochondrial (PGS1, Q32NB8); Phosphatidylglycerophosphatase and protein-tyrosine phosphatase 1 (PTPMT1, Q8WUK0); Cardiolipin synthase (CRLS1, Q9UJA2); Glycerol-3-phosphate acyltransferase

Genes in the diagram
GPAM

Metabolites
Coenzyme A; Cytidine monophosphate; Cytidine triphosphate; Decanoyl-CoA; Dihydroxyacetone phosphate; Glycerol 3-phosphate; Hydrogen Ion; Isododecanoyl-CoA; LysoPA(10:0/0:0); NAD; NADH; PA(10:0/i-12:0); PG(16:0/16:0); Phosphate; Pyrophosphate; Water

References
PMID 16678169, PMID 21173190, PMID 22409430, PMID 18238778, PMID 24549054, PMID 7772607, PMID 14702039, PMID 17974005